A KEGG organism pathway
Organism: Chryseobacterium sp. Y16C (Prokaryotes > Bacteria > Bacteroidota > Chryseobacterium)
Derived from the reference map by orthology, which does not show that the pathway is active here.
Only part of this genome's gene assignments is listed here.

## Reactions
  Enzyme N6-(dihydrolipoyl)lysine => Enzyme N6-(lipoyl)lysine. Enzyme N6-(dihydrolipoyl)lysine + NAD+ <=> Enzyme N6-(lipoyl)lysine + NADH + H+ (R07618, EC 1.8.1.4). Catalysed by dihydrolipoyl dehydrogenase: lpdA (MKS83_01255), lpdA (MKS83_03755), lpdA (MKS83_07105).
  (S)-Methylmalonyl-CoA <=> (R)-Methylmalonyl-CoA. (R)-Methylmalonyl-CoA <=> (S)-Methylmalonyl-CoA (R02765, EC 5.1.99.1). Catalysed by methylmalonyl-CoA/ethylmalonyl-CoA epimerase: mce (MKS83_17320).
  Acetyl-CoA <=> Acetoacetyl-CoA. 2 Acetyl-CoA <=> CoA + Acetoacetyl-CoA (R00238, EC 2.3.1.9). Catalysed by acetyl-CoA C-acetyltransferase: MKS83_03575.
  (S)-3-Hydroxyisobutyrate <=> (S)-Methylmalonate semialdehyde. (S)-3-Hydroxyisobutyrate + NAD+ <=> (S)-Methylmalonate semialdehyde + NADH + H+ (R05066, EC 1.1.1.31). Catalysed by 3-hydroxyisobutyrate dehydrogenase: MKS83_03040.
  (S)-Methylmalonate semialdehyde => Methylmalonate. (S)-Methylmalonate semialdehyde + NAD+ + H2O <=> Methylmalonate + NADH + H+ (R03869, EC 1.2.1.3). Catalysed by aldehyde dehydrogenase (NAD+): MKS83_06635.

The pathway described above: Valine, leucine and isoleucine degradation - Chryseobacterium sp. Y16C
KEGG pathway chrt00280
Class: Metabolism > Amino acid metabolism
